A KEGG organism pathway
Organism: Wolbachia endosymbiont of Aedes albopictus (Prokaryotes > Bacteria > Alphaproteobacteria > Wolbachia) (part 3 of 3)
Derived from the reference map by orthology, which does not show that the pathway is active here.

[Further reactions]
- Ubiquinone + NADH + H+ => Ubiquinol + NAD+. Ubiquinone + NADH + H+ + 4 H+ <=> Ubiquinol + NAD+ + 4 H+ (R11945, EC 7.1.1.2). Catalysed by NADH-quinone oxidoreductase subunit A: NHG98_01935; NADH-quinone oxidoreductase subunit B: NHG98_01930; NADH-quinone oxidoreductase subunit C: NHG98_01925; NADH-quinone oxidoreductase subunit D: NHG98_05890; NADH-quinone oxidoreductase subunit E: nuoE (NHG98_01825); NADH-quinone oxidoreductase subunit F: nuoF (NHG98_03880); NADH-quinone oxidoreductase subunit G: nuoG (NHG98_01625); NADH-quinone oxidoreductase subunit H: nuoH (NHG98_01630); NADH-quinone oxidoreductase subunit I: nuoI (NHG98_03860); NADH-quinone oxidoreductase subunit J: NHG98_03940; NADH-quinone oxidoreductase subunit K: nuoK (NHG98_03935); NADH-quinone oxidoreductase subunit L: nuoL (NHG98_03930); NADH-quinone oxidoreductase subunit M: NHG98_03925; NADH-quinone oxidoreductase subunit N: NHG98_03920.
- D-Ribose 5-phosphate <=> 5-Phospho-alpha-D-ribose 1-diphosphate. ATP + D-Ribose 5-phosphate <=> AMP + 5-Phospho-alpha-D-ribose 1-diphosphate (R01049, EC 2.7.6.1). Catalysed by ribose-phosphate pyrophosphokinase: NHG98_05355.
- 2-Oxoadipate <=> Glutaryl-CoA. 2-Oxoadipate + CoA + NAD+ <=> Glutaryl-CoA + CO2 + NADH + H+ (R01933, EC 1.2.1.-). Catalysed by dihydrolipoyl dehydrogenase: lpdA; 2-oxoglutarate dehydrogenase E2 component (dihydrolipoamide succinyltransferase): odhB.
- Malonyl-[acyl-carrier protein] + Hexadecanoyl-[acp] <=> 3-Oxostearoyl-[acp]. Hexadecanoyl-[acp] + Malonyl-[acyl-carrier protein] <=> 3-Oxostearoyl-[acp] + Acyl-carrier protein + CO2 (R07762, EC 2.3.1.179). Catalysed by 3-oxoacyl-[acyl-carrier-protein] synthase II: fabF.
- 3-Oxostearoyl-[acp] <=> (3R)-3-Hydroxyoctadecanoyl-[acyl-carrier protein]. 3-Oxostearoyl-[acp] + NADPH + H+ <=> (3R)-3-Hydroxyoctadecanoyl-[acyl-carrier protein] + NADP+ (R07763, EC 1.1.1.100). Catalysed by 3-oxoacyl-[acyl-carrier protein] reductase: fabG.
- (3R)-3-Hydroxyoctadecanoyl-[acyl-carrier protein] <=> (2E)-Octadecenoyl-[acp]. (3R)-3-Hydroxyoctadecanoyl-[acyl-carrier protein] <=> (2E)-Octadecenoyl-[acp] + H2O (R07764, EC 2.3.1.-, 4.2.1.-). Catalysed by 3-hydroxyacyl-[acyl-carrier-protein] dehydratase: fabZ.
- (2E)-Octadecenoyl-[acp] <=> Octadecanoyl-[acyl-carrier protein]. (2E)-Octadecenoyl-[acp] + NADH + H+ <=> Octadecanoyl-[acyl-carrier protein] + NAD+ (R07765, EC 1.3.1.9). Catalysed by enoyl-[acyl-carrier protein] reductase I: NHG98_02590; enoyl-[acyl-carrier protein] reductase II: NHG98_00375.
- CoA <=> Acyl-carrier protein. CoA + Apo-[acyl-carrier protein] <=> Adenosine 3',5'-bisphosphate + Acyl-carrier protein (R01625, EC 2.7.8.7). Catalysed by holo-[acyl-carrier protein] synthase: NHG98_05920.
- Acetyl-CoA <=> Malonyl-CoA. Malonyl-CoA <=> Acetyl-CoA + CO2 (R00233, EC 4.1.1.9). Catalysed by malonyl-CoA decarboxylase: NHG98_02295.
- L-Glutamate <=> L-Glutamine. L-Glutamine + H2O <=> L-Glutamate + Ammonia (R00256, EC 3.5.1.2, 6.3.5.5). Catalysed by carbamoyl-phosphate synthase large subunit: carB; carbamoyl-phosphate synthase small subunit: carA; phosphoribosylformylglycinamidine synthase subunit PurQ / glutaminase: NHG98_01110.
- L-Glutamate <=> D-Glutamate (R00260, EC 5.1.1.3). Catalysed by alanine/glutamate racemase: metC.
- L-Glutamate <=> (S)-1-Pyrroline-5-carboxylate. (S)-1-Pyrroline-5-carboxylate + NAD+ + 2 H2O <=> L-Glutamate + NADH + H+ (R00707, EC 1.2.1.88). Catalysed by RHH-type transcriptional regulator, proline utilization regulon repressor / proline dehydrogenase / delta 1-pyrroline-5-carboxylate dehydrogenase: putA.
- 2-Oxoglutarate <=> L-Glutamate. L-Glutamate + NAD+ + H2O <=> 2-Oxoglutarate + Ammonia + NADH + H+ (R00243, EC 1.4.1.2). Catalysed by glutamate dehydrogenase: NHG98_05870.
- (4R)-4-Hydroxy-2-oxoglutarate <=> L-erythro-4-Hydroxyglutamate. L-erythro-4-Hydroxyglutamate + 2-Oxoglutarate <=> (4R)-4-Hydroxy-2-oxoglutarate + L-Glutamate (R05052, EC 2.6.1.1). Catalysed by aspartate aminotransferase: NHG98_01160.
- L-erythro-4-Hydroxyglutamate <=> L-1-Pyrroline-3-hydroxy-5-carboxylate. L-1-Pyrroline-3-hydroxy-5-carboxylate + NAD+ + 2 H2O <=> L-erythro-4-Hydroxyglutamate + NADH + H+ (R04444, EC 1.2.1.88). Catalysed by RHH-type transcriptional regulator, proline utilization regulon repressor / proline dehydrogenase / delta 1-pyrroline-5-carboxylate dehydrogenase: putA.
- L-erythro-4-Hydroxyglutamate <=> L-1-Pyrroline-3-hydroxy-5-carboxylate. L-1-Pyrroline-3-hydroxy-5-carboxylate + NADP+ + 2 H2O <=> L-erythro-4-Hydroxyglutamate + NADPH + H+ (R04445, EC 1.2.1.88). Catalysed by RHH-type transcriptional regulator, proline utilization regulon repressor / proline dehydrogenase / delta 1-pyrroline-5-carboxylate dehydrogenase: putA.
- L-erythro-4-Hydroxyglutamate <=> L-4-Hydroxyglutamate semialdehyde. L-erythro-4-Hydroxyglutamate + NADH + H+ <=> L-4-Hydroxyglutamate semialdehyde + NAD+ + H2O (R05051, EC 1.2.1.88). Catalysed by RHH-type transcriptional regulator, proline utilization regulon repressor / proline dehydrogenase / delta 1-pyrroline-5-carboxylate dehydrogenase: putA.
- Pyruvate <=> Acetyl-CoA. Pyruvate + CoA + NAD+ <=> Acetyl-CoA + CO2 + NADH + H+ (R00209, EC 1.2.1.104). Catalysed by pyruvate dehydrogenase E1 component subunit alpha: pdhA (NHG98_01285); pyruvate dehydrogenase E1 component subunit beta: NHG98_01480; dihydrolipoyl dehydrogenase: lpdA; pyruvate dehydrogenase E2 component (dihydrolipoyllysine-residue acetyltransferase): NHG98_00415.
- Pyruvate <=> L-Cysteine. L-Cysteine + H2O <=> Hydrogen sulfide + Pyruvate + Ammonia (R00782, EC 4.4.1.13). Catalysed by cysteine-S-conjugate beta-lyase: metC.
- L-Cystine <=> Thiocysteine. L-Cystine + H2O <=> Pyruvate + Ammonia + Thiocysteine (R02408, EC 4.4.1.13). Catalysed by cysteine-S-conjugate beta-lyase: metC.
- L-Cysteate <=> 3-Sulfopyruvate. L-Cysteate + 2-Oxoglutarate <=> 3-Sulfopyruvate + L-Glutamate (R02433, EC 2.6.1.1). Catalysed by aspartate aminotransferase: NHG98_01160.
- D-Alanine <=> D-Alanyl-D-alanine. ATP + 2 D-Alanine <=> ADP + Orthophosphate + D-Alanyl-D-alanine (R01150, EC 6.3.2.4). Catalysed by D-alanine-D-alanine ligase: NHG98_01595.
- 3-Sulfinylpyruvate <=> 3-Sulfino-L-alanine. 3-Sulfino-L-alanine + 2-Oxoglutarate <=> 3-Sulfinylpyruvate + L-Glutamate (R02619, EC 2.6.1.1). Catalysed by aspartate aminotransferase: NHG98_01160.
- L-Cysteine + [Enzyme]-cysteine <=> [Enzyme]-S-sulfanylcysteine. [Enzyme]-cysteine + L-Cysteine <=> [Enzyme]-S-sulfanylcysteine + L-Alanine (R07460, EC 2.8.1.7). Catalysed by cysteine desulfurase: NHG98_00985, NHG98_04015.
- Mercaptopyruvate <=> L-Cysteine. L-Cysteine + 2-Oxoglutarate <=> Mercaptopyruvate + Glutamate (R00896, EC 2.6.1.1). Catalysed by aspartate aminotransferase: NHG98_01160.
- 2-Oxoglutarate <=> Succinyl-CoA. 2-Oxoglutarate + CoA + NAD+ <=> Succinyl-CoA + CO2 + NADH + H+ (R08549, EC 1.2.1.105). Catalysed by 2-oxoglutarate dehydrogenase E1 component: NHG98_01315; dihydrolipoyl dehydrogenase: lpdA; 2-oxoglutarate dehydrogenase E2 component (dihydrolipoamide succinyltransferase): odhB.
- D-Glutamate <=> D-Glutamine. D-Glutamine + H2O <=> D-Glutamate + Ammonia (R01579, EC 3.5.1.2). Catalysed by phosphoribosylformylglycinamidine synthase subunit PurQ / glutaminase: NHG98_01110.
- Itaconate <=> Itaconyl-CoA. ATP + Itaconate + CoA <=> ADP + Orthophosphate + Itaconyl-CoA (R02404, EC 6.2.1.5). Catalysed by succinyl-CoA synthetase alpha subunit: sucD; succinyl-CoA synthetase beta subunit: sucC.
- Xanthosine 5'-phosphate <=> Xanthosine. Xanthosine 5'-phosphate + H2O <=> Xanthosine + Orthophosphate (R02719, EC 3.1.3.5). Catalysed by 5'/3'-nucleotidase: surE.
- dGTP <=> Deoxyguanosine. dGTP + H2O <=> Deoxyguanosine + Triphosphate (R01856, EC 3.1.5.1). Catalysed by dGTPase: NHG98_01010.
- Deoxyguanosine <=> dGMP. dGMP + H2O <=> Deoxyguanosine + Orthophosphate (R01968, EC 3.1.3.5). Catalysed by 5'/3'-nucleotidase: surE.
- Dihydrofolate <=> Folate. Dihydrofolate + NAD+ <=> Folate + NADH + H+ (R02235, EC 1.5.1.3). Catalysed by dihydrofolate reductase: NHG98_00470.
- Folate <=> Tetrahydrofolate. Tetrahydrofolate + 2 NAD+ <=> Folate + 2 NADH + 2 H+ (R00937, EC 1.5.1.3). Catalysed by dihydrofolate reductase: NHG98_00470.
- Tetrahydrofolate <=> 10-Formyltetrahydrofolate. L-Methionyl-tRNA + 10-Formyltetrahydrofolate <=> Tetrahydrofolate + N-Formylmethionyl-tRNA (R03940, EC 2.1.2.9). Catalysed by methionyl-tRNA formyltransferase: fmt (NHG98_03760).
- Tetrahydrofolate <=> 5,10-Methenyltetrahydrofolate. 5'-Phosphoribosylglycinamide + 5,10-Methenyltetrahydrofolate + H2O <=> 5'-Phosphoribosyl-N-formylglycinamide + Tetrahydrofolate (R04326, EC 2.1.2.2). Catalysed by phosphoribosylglycinamide formyltransferase 1: purN.
- Folate <=> Tetrahydrofolate. Tetrahydrofolate + 2 NADP+ <=> Folate + 2 NADPH + 2 H+ (R00940, EC 1.5.1.3). Catalysed by dihydrofolate reductase: NHG98_00470.
- Dihydrofolate <=> Folate. Dihydrofolate + NADP+ <=> Folate + NADPH + H+ (R02236, EC 1.5.1.3). Catalysed by dihydrofolate reductase: NHG98_00470.
- dADP <=> dAMP. ATP + dAMP <=> ADP + dADP (R01547, EC 2.7.4.3). Catalysed by adenylate kinase: NHG98_05180.
- dAMP <=> Deoxyadenosine. dAMP + H2O <=> Deoxyadenosine + Orthophosphate (R02088, EC 3.1.3.5). Catalysed by 5'/3'-nucleotidase: surE.
- Dimethylallyl diphosphate <=> tRNA containing 6-isopentenyladenosine. Dimethylallyl diphosphate + tRNA adenine <=> Diphosphate + tRNA containing 6-isopentenyladenosine (R01122, EC 2.5.1.75). Catalysed by tRNA dimethylallyltransferase: miaA (NHG98_05705).
- D-Fructose 1-phosphate <=> Glycerone phosphate. D-Fructose 1-phosphate <=> Glycerone phosphate + D-Glyceraldehyde (R02568, EC 4.1.2.13). Catalysed by fructose-bisphosphate aldolase, class I: NHG98_03655.
- CTP <=> CMP. CTP + H2O <=> CMP + Diphosphate (R00515, EC 3.6.1.-). Catalysed by nucleoside triphosphate pyrophosphatase: NHG98_04430.
- CMP <=> Cytidine. CMP + H2O <=> Cytidine + Orthophosphate (R00511, EC 3.1.3.5). Catalysed by 5'/3'-nucleotidase: surE.
- dCTP <=> dUTP. dCTP + H2O <=> dUTP + Ammonia (R02325, EC 3.5.4.13). Catalysed by dCTP deaminase: dcd (NHG98_04260).
- dUDP <=> dUMP. ATP + dUMP <=> ADP + dUDP (R02098, EC 2.7.4.9). Catalysed by dTMP kinase: tmk.
- L-Serine <=> 5,10-Methylenetetrahydromethanopterin. L-Serine + 5,6,7,8-Tetrahydromethanopterin <=> 5,10-Methylenetetrahydromethanopterin + Glycine + H2O (R09099, EC 2.1.2.1). Catalysed by glycine hydroxymethyltransferase: NHG98_01175.
- Uroporphyrinogen I <=> Coproporphyrinogen I. Uroporphyrinogen I <=> Coproporphyrinogen I + 4 CO2 (R04972, EC 4.1.1.37). Catalysed by uroporphyrinogen decarboxylase: hemE.
- Heme <=> Heme O. Heme + H2O + trans,trans-Farnesyl diphosphate <=> Heme O + Diphosphate (R07411, EC 2.5.1.141). Catalysed by heme o synthase: NHG98_05270.
- Heme O <=> Heme A. Heme O + H2O + 2 Acceptor <=> Heme A + 2 Reduced acceptor (R07412, EC 1.17.99.9). Catalysed by heme a synthase: NHG98_01205.
- UMP <=> UTP. UTP + H2O <=> UMP + Diphosphate (R00662, EC 3.6.1.-). Catalysed by nucleoside triphosphate pyrophosphatase: NHG98_04430.
- UMP <=> Uridine. UMP + H2O <=> Uridine + Orthophosphate (R00963, EC 3.1.3.5). Catalysed by 5'/3'-nucleotidase: surE.
- Thiamin diphosphate <=> Thiamin triphosphate. Thiamin diphosphate + ADP <=> Thiamin triphosphate + AMP (R11319, EC 2.7.4.3). Catalysed by adenylate kinase: NHG98_05180.
- Inositol 1-phosphate <=> myo-Inositol. Inositol 1-phosphate + H2O <=> myo-Inositol + Orthophosphate (R01185, EC 3.1.3.25). Catalysed by myo-inositol-1(or 4)-monophosphatase: NHG98_02040.
- 2-Polyprenyl-6-methoxyphenol <=> 2-Polyprenyl-6-methoxy-1,4-benzoquinone. 2-Polyprenyl-6-methoxyphenol + Oxygen <=> 2-Polyprenyl-6-methoxy-1,4-benzoquinone + H2O (R08773, EC 1.14.13.-). Catalysed by 2-octaprenyl-6-methoxyphenol hydroxylase: ubiH.
- 2-Polyprenyl-6-methoxy-1,4-benzoquinone <=> 2-Polyprenyl-3-methyl-6-methoxy-1,4-benzoquinone. 2-Polyprenyl-6-methoxy-1,4-benzoquinone + S-Adenosyl-L-methionine <=> 2-Polyprenyl-3-methyl-6-methoxy-1,4-benzoquinone + S-Adenosyl-L-homocysteine (R08774). Catalysed by demethylmenaquinone methyltransferase / 2-methoxy-6-polyprenyl-1,4-benzoquinol methylase: ubiE.
- 2-Polyprenyl-3-methyl-6-methoxy-1,4-benzoquinone <=> 2-Polyprenyl-3-methyl-5-hydroxy-6-methoxy-1,4-benzoquinone. 2-Polyprenyl-3-methyl-6-methoxy-1,4-benzoquinone + Reduced acceptor + Oxygen <=> 2-Polyprenyl-3-methyl-5-hydroxy-6-methoxy-1,4-benzoquinone + Acceptor + H2O (R08775, EC 1.14.13.-). Catalysed by 3-demethoxyubiquinol 3-hydroxylase: NHG98_04795.
- meso-2,6-Diaminoheptanedioate <=> UDP-N-acetylmuramoyl-L-alanyl-gamma-D-glutamyl-meso-2,6-diaminopimelate. ATP + UDP-N-acetylmuramoyl-L-alanyl-D-glutamate + meso-2,6-Diaminoheptanedioate <=> ADP + Orthophosphate + UDP-N-acetylmuramoyl-L-alanyl-gamma-D-glutamyl-meso-2,6-diaminopimelate (R02788, EC 6.3.2.13). Catalysed by UDP-N-acetylmuramoyl-L-alanyl-D-glutamate--2,6-diaminopimelate ligase: NHG98_01400.
- UDP-N-acetylmuramoyl-L-alanyl-gamma-D-glutamyl-meso-2,6-diaminopimelate <=> UDP-N-acetylmuramoyl-L-alanyl-D-glutamyl-6-carboxy-L-lysyl-D-alanyl-D-alanine. ATP + UDP-N-acetylmuramoyl-L-alanyl-gamma-D-glutamyl-meso-2,6-diaminopimelate + D-Alanyl-D-alanine <=> ADP + Orthophosphate + UDP-N-acetylmuramoyl-L-alanyl-D-glutamyl-6-carboxy-L-lysyl-D-alanyl-D-alanine (R04617, EC 6.3.2.10). Catalysed by UDP-N-acetylmuramoyl-tripeptide--D-alanyl-D-alanine ligase: NHG98_01950.
- UDP-N-acetylmuramoyl-L-alanyl-D-glutamyl-6-carboxy-L-lysyl-D-alanyl-D-alanine <=> Undecaprenyl-diphospho-N-acetylmuramoyl-L-alanyl-D-glutamyl-meso-2,6-diaminopimeloyl-D-alanyl-D-alanine. UDP-N-acetylmuramoyl-L-alanyl-D-glutamyl-6-carboxy-L-lysyl-D-alanyl-D-alanine + di-trans,poly-cis-Undecaprenyl phosphate <=> UMP + Undecaprenyl-diphospho-N-acetylmuramoyl-L-alanyl-D-glutamyl-meso-2,6-diaminopimeloyl-D-alanyl-D-alanine (R05630, EC 2.7.8.13). Catalysed by phospho-N-acetylmuramoyl-pentapeptide-transferase: mraY (NHG98_04790).
- Undecaprenyl-diphospho-N-acetylmuramoyl-L-alanyl-D-glutamyl-meso-2,6-diaminopimeloyl-D-alanyl-D-alanine <=> Undecaprenyl-diphospho-N-acetylmuramoyl-(N-acetylglucosamine)-L-alanyl-D-glutamyl-meso-2,6-diaminopimeloyl-D-alanyl-D-alanine. Undecaprenyl-diphospho-N-acetylmuramoyl-L-alanyl-D-glutamyl-meso-2,6-diaminopimeloyl-D-alanyl-D-alanine + UDP-N-acetyl-alpha-D-glucosamine <=> Undecaprenyl-diphospho-N-acetylmuramoyl-(N-acetylglucosamine)-L-alanyl-D-glutamyl-meso-2,6-diaminopimeloyl-D-alanyl-D-alanine + UDP (R05032, EC 2.4.1.227). Catalysed by UDP-N-acetylglucosamine--N-acetylmuramyl-(pentapeptide) pyrophosphoryl-undecaprenol N-acetylglucosamine transferase: murG (NHG98_00110).
- Nicotinate D-ribonucleotide <=> Nicotinate D-ribonucleoside. Nicotinate D-ribonucleotide + H2O <=> Nicotinate D-ribonucleoside + Orthophosphate (R03346, EC 3.1.3.5). Catalysed by 5'/3'-nucleotidase: surE.
- NAD+ <=> NADP+. ATP + NAD+ <=> ADP + NADP+ (R00104, EC 2.7.1.23). Catalysed by NAD+ kinase: NHG98_03825.
- dGDP <=> dGMP. ATP + dGMP <=> ADP + dGDP (R02090, EC 2.7.4.8). Catalysed by guanylate kinase: gmk.
- Pyridoxal phosphate <=> Pyridoxamine phosphate. Pyridoxamine phosphate + H2O + Oxygen <=> Pyridoxal phosphate + Ammonia + Hydrogen peroxide (R00277, EC 1.4.3.5). Catalysed by pyridoxamine 5'-phosphate oxidase: pdxH.
- Thiamine <=> 5-(2-Hydroxyethyl)-4-methylthiazole + 4-Amino-5-hydroxymethyl-2-methylpyrimidine. Thiamine + H2O <=> 4-Amino-5-hydroxymethyl-2-methylpyrimidine + 5-(2-Hydroxyethyl)-4-methylthiazole + H+ (R02133, EC 3.5.99.2). Catalysed by thiaminase (transcriptional activator TenA): NHG98_01705.
- 4-Amino-5-aminomethyl-2-methylpyrimidine <=> 4-Amino-5-hydroxymethyl-2-methylpyrimidine. 4-Amino-5-aminomethyl-2-methylpyrimidine + H2O <=> 4-Amino-5-hydroxymethyl-2-methylpyrimidine + Ammonia (R09993, EC 3.5.99.2). Catalysed by thiaminase (transcriptional activator TenA): NHG98_01705.
- dTTP <=> dTMP. dTTP + H2O <=> dTMP + Diphosphate (R11323, EC 3.6.1.-). Catalysed by nucleoside triphosphate pyrophosphatase: NHG98_04430.
- Thymidine <=> dTMP. dTMP + H2O <=> Thymidine + Orthophosphate (R01569, EC 3.1.3.5). Catalysed by 5'/3'-nucleotidase: surE.
- Biotin <=> Biotinyl-5'-AMP. ATP + Biotin <=> Diphosphate + Biotinyl-5'-AMP (R01074, EC 6.3.4.15). Catalysed by BirA family transcriptional regulator, biotin operon repressor / biotin---[acetyl-CoA-carboxylase] ligase: NHG98_03915.
- Biotinyl-5'-AMP <=> Holo-[carboxylase]. Biotinyl-5'-AMP + Apo-[carboxylase] <=> AMP + Holo-[carboxylase] (R05145, EC 6.3.4.15). Catalysed by BirA family transcriptional regulator, biotin operon repressor / biotin---[acetyl-CoA-carboxylase] ligase: NHG98_03915.
- Tetrahydrobiopterin <=> 7,8-Dihydrobiopterin. Tetrahydrobiopterin + NADP+ <=> 7,8-Dihydrobiopterin + NADPH + H+ (R11765, EC 1.5.1.3). Catalysed by dihydrofolate reductase: NHG98_00470.
- Reduced FMN <=> Prenylated FMNH2. Dimethylallyl phosphate + Reduced FMN <=> Prenylated FMNH2 + Orthophosphate (R11225, EC 2.5.1.129). Catalysed by flavin prenyltransferase: NHG98_06155.
- myo-Inositol 4-phosphate <=> myo-Inositol. myo-Inositol 4-phosphate + H2O <=> myo-Inositol + Orthophosphate (R01186, EC 3.1.3.25). Catalysed by myo-inositol-1(or 4)-monophosphatase: NHG98_02040.
- L-Glutamate 5-semialdehyde <=> L-Glutamate. L-Glutamate 5-semialdehyde + NAD+ + H2O <=> L-Glutamate + NADH + H+ (R00245, EC 1.2.1.88). Catalysed by RHH-type transcriptional regulator, proline utilization regulon repressor / proline dehydrogenase / delta 1-pyrroline-5-carboxylate dehydrogenase: putA.
- sn-Glycerol 3-phosphate <=> Glycerone phosphate. sn-Glycerol 3-phosphate + NAD+ <=> Glycerone phosphate + NADH + H+ (R00842, EC 1.1.1.94). Catalysed by glycerol-3-phosphate dehydrogenase (NAD(P)+): NHG98_01805.
- sn-Glycerol 3-phosphate <=> Glycerone phosphate. sn-Glycerol 3-phosphate + NADP+ <=> Glycerone phosphate + NADPH + H+ (R00844, EC 1.1.1.94). Catalysed by glycerol-3-phosphate dehydrogenase (NAD(P)+): NHG98_01805.
- sn-Glycerol 3-phosphate <=> 1-Acyl-sn-glycerol 3-phosphate. Acyl phosphate + sn-Glycerol 3-phosphate <=> 1-Acyl-sn-glycerol 3-phosphate + Orthophosphate (R12241, EC 2.3.1.275). Catalysed by acyl phosphate:glycerol-3-phosphate acyltransferase: plsY (NHG98_06015).
- CDP-diacylglycerol <=> Phosphatidylglycerophosphate. CDP-diacylglycerol + sn-Glycerol 3-phosphate <=> CMP + Phosphatidylglycerophosphate (R01801, EC 2.7.8.5). Catalysed by CDP-diacylglycerol---glycerol-3-phosphate 3-phosphatidyltransferase: pgsA (NHG98_03000).
- Phosphatidylglycerophosphate <=> Phosphatidylglycerol. Phosphatidylglycerophosphate + H2O <=> Phosphatidylglycerol + Orthophosphate (R02029, EC 3.1.3.27). Catalysed by phosphatidylglycerophosphatase A: NHG98_01800.
- Cys-Gly <=> Glycine + L-Cysteine. Cys-Gly + H2O <=> L-Cysteine + Glycine (R00899, EC 3.4.11.1). Catalysed by leucyl aminopeptidase: NHG98_01615.
- Glutathione <=> R-S-Glutathione. RX + Glutathione <=> Halide + R-S-Glutathione (R03522, EC 2.5.1.18). Catalysed by glutathione S-transferase: NHG98_00815.
- R-S-Cysteinylglycine <=> S-Substituted L-cysteine. R-S-Cysteinylglycine + H2O <=> S-Substituted L-cysteine + Glycine (R04951, EC 3.4.11.1). Catalysed by leucyl aminopeptidase: NHG98_01615.
- ITP <=> IDP. ATP + IDP <=> ADP + ITP (R00722, EC 2.7.4.6). Catalysed by nucleoside-diphosphate kinase: ndk.
- Acyl-[acyl-carrier protein] <=> trans-2,3-Dehydroacyl-[acyl-carrier protein]. Acyl-[acyl-carrier protein] + NADP+ <=> trans-2,3-Dehydroacyl-[acyl-carrier protein] + NADPH + H+ (R01404, EC 1.3.1.10). Catalysed by enoyl-[acyl-carrier protein] reductase I: NHG98_02590.
- Deoxycytidine <=> dCMP. dCMP + H2O <=> Deoxycytidine + Orthophosphate (R01664, EC 3.1.3.5). Catalysed by 5'/3'-nucleotidase: surE.
- Pyridoxal <=> Pyridoxamine. Pyridoxamine + H2O + Oxygen <=> Pyridoxal + Ammonia + Hydrogen peroxide (R01710, EC 1.4.3.5). Catalysed by pyridoxamine 5'-phosphate oxidase: pdxH.
- Pyridoxal <=> Pyridoxine. Pyridoxine + Oxygen <=> Pyridoxal + Hydrogen peroxide (R01711, EC 1.4.3.5). Catalysed by pyridoxamine 5'-phosphate oxidase: pdxH.
- Nicotinamide-beta-riboside <=> Nicotinamide D-ribonucleotide. Nicotinamide D-ribonucleotide + H2O <=> Nicotinamide-beta-riboside + Orthophosphate (R02323, EC 3.1.3.5). Catalysed by 5'/3'-nucleotidase: surE.
- Deoxyuridine <=> dUMP. dUMP + H2O <=> Deoxyuridine + Orthophosphate (R02102, EC 3.1.3.5). Catalysed by 5'/3'-nucleotidase: surE.
- 3-Oxoacyl-[acyl-carrier protein] <=> (3R)-3-Hydroxyacyl-[acyl-carrier protein]. (3R)-3-Hydroxyacyl-[acyl-carrier protein] + NADP+ <=> 3-Oxoacyl-[acyl-carrier protein] + NADPH + H+ (R02767, EC 1.1.1.100). Catalysed by 3-oxoacyl-[acyl-carrier protein] reductase: fabG.
- (3R)-3-Hydroxyacyl-[acyl-carrier protein] <=> trans-2,3-Dehydroacyl-[acyl-carrier protein]. (3R)-3-Hydroxyacyl-[acyl-carrier protein] <=> trans-2,3-Dehydroacyl-[acyl-carrier protein] + H2O (R10208, EC 4.2.1.59). Catalysed by 3-hydroxyacyl-[acyl-carrier-protein] dehydratase: fabZ.
- UDP-N-acetylmuramoyl-L-alanine <=> UDP-N-acetylmuramoyl-L-alanyl-D-glutamate. ATP + UDP-N-acetylmuramoyl-L-alanine + D-Glutamate <=> ADP + Orthophosphate + UDP-N-acetylmuramoyl-L-alanyl-D-glutamate (R02783, EC 6.3.2.9). Catalysed by UDP-N-acetylmuramoylalanine--D-glutamate ligase: NHG98_03465.
- UDP-N-acetylmuramoyl-L-alanyl-gamma-D-glutamyl-L-lysine <=> UDPMurNAc(oyl-L-Ala-D-gamma-Glu-L-Lys-D-Ala-D-Ala). ATP + UDP-N-acetylmuramoyl-L-alanyl-gamma-D-glutamyl-L-lysine + D-Alanyl-D-alanine <=> ADP + Orthophosphate + UDPMurNAc(oyl-L-Ala-D-gamma-Glu-L-Lys-D-Ala-D-Ala) (R04573, EC 6.3.2.10). Catalysed by UDP-N-acetylmuramoyl-tripeptide--D-alanyl-D-alanine ligase: NHG98_01950.
- UDPMurNAc(oyl-L-Ala-D-gamma-Glu-L-Lys-D-Ala-D-Ala) <=> MurAc(oyl-L-Ala-D-gamma-Glu-L-Lys-D-Ala-D-Ala)-diphospho-undecaprenol. UDPMurNAc(oyl-L-Ala-D-gamma-Glu-L-Lys-D-Ala-D-Ala) + di-trans,poly-cis-Undecaprenyl phosphate <=> UMP + MurAc(oyl-L-Ala-D-gamma-Glu-L-Lys-D-Ala-D-Ala)-diphospho-undecaprenol (R05629, EC 2.7.8.13). Catalysed by phospho-N-acetylmuramoyl-pentapeptide-transferase: mraY.
- MurAc(oyl-L-Ala-D-gamma-Glu-L-Lys-D-Ala-D-Ala)-diphospho-undecaprenol <=> Undecaprenyl-diphospho-N-acetylmuramoyl-(N-acetylglucosamine)-L-alanyl-gamma-D-glutamyl-L-lysyl-D-alanyl-D-alanine. MurAc(oyl-L-Ala-D-gamma-Glu-L-Lys-D-Ala-D-Ala)-diphospho-undecaprenol + UDP-N-acetyl-alpha-D-glucosamine <=> Undecaprenyl-diphospho-N-acetylmuramoyl-(N-acetylglucosamine)-L-alanyl-gamma-D-glutamyl-L-lysyl-D-alanyl-D-alanine + UDP (R05662, EC 2.4.1.227). Catalysed by UDP-N-acetylglucosamine--N-acetylmuramyl-(pentapeptide) pyrophosphoryl-undecaprenol N-acetylglucosamine transferase: murG.
- UDP-N-acetylmuramoyl-L-alanine <=> UDP-N-acetylmuramate. ATP + UDP-N-acetylmuramate + L-Alanine <=> ADP + Orthophosphate + UDP-N-acetylmuramoyl-L-alanine (R03193, EC 6.3.2.8). Catalysed by UDP-N-acetylmuramate--alanine ligase: murC (NHG98_02330).
- 3'-AMP <=> Adenosine. 3'-AMP + H2O <=> Adenosine + Orthophosphate (R01562, EC 3.1.3.6). Catalysed by 5'/3'-nucleotidase: surE.
- 3'-UMP <=> Uridine. 3'-UMP + H2O <=> Uridine + Orthophosphate (R01877, EC 3.1.3.6). Catalysed by 5'/3'-nucleotidase: surE.
- Carbamate <=> Carbamoyl phosphate. ATP + Carbamate <=> ADP + Carbamoyl phosphate (R01395, EC 6.3.5.5). Catalysed by carbamoyl-phosphate synthase large subunit: carB; carbamoyl-phosphate synthase small subunit: carA.
- Glutaminyl-tRNA <=> L-Glutamyl-tRNA(Gln). Glutaminyl-tRNA + L-Glutamate + Orthophosphate + ADP <=> L-Glutamyl-tRNA(Gln) + L-Glutamine + ATP + H2O (R03905, EC 6.3.5.7). Catalysed by aspartyl-tRNA(Asn)/glutamyl-tRNA(Gln) amidotransferase subunit A: gatA (NHG98_03790); aspartyl-tRNA(Asn)/glutamyl-tRNA(Gln) amidotransferase subunit B: gatB (NHG98_05025); aspartyl-tRNA(Asn)/glutamyl-tRNA(Gln) amidotransferase subunit C: NHG98_05360.
- 3'-CMP <=> Cytidine. 3'-CMP + H2O <=> Cytidine + Orthophosphate (R02370, EC 3.1.3.6). Catalysed by 5'/3'-nucleotidase: surE.
- L-Selenocystathionine <=> Selenohomocysteine. L-Selenocystathionine + H2O <=> Selenohomocysteine + Ammonia + Pyruvate (R04941, EC 4.4.1.13). Catalysed by cysteine-S-conjugate beta-lyase: metC.
- L-Selenomethionine <=> Selenomethionyl-tRNA(Met). ATP + L-Selenomethionine + tRNA(Met) <=> AMP + Diphosphate + Selenomethionyl-tRNA(Met) (R04773, EC 6.1.1.10). Catalysed by methionyl-tRNA synthetase: metG (NHG98_03365).
- Guanosine 3'-phosphate <=> Guanosine. Guanosine 3'-phosphate + H2O <=> Guanosine + Orthophosphate (R02148, EC 3.1.3.6). Catalysed by 5'/3'-nucleotidase: surE.
- (S)-2-Aminobutanoate <=> gamma-L-Glutamyl-L-2-aminobutyrate. ATP + L-Glutamate + (S)-2-Aminobutanoate <=> ADP + Orthophosphate + gamma-L-Glutamyl-L-2-aminobutyrate (R10993, EC 6.3.2.2). Catalysed by glutamate---cysteine ligase: gshA.
- gamma-L-Glutamyl-L-2-aminobutyrate <=> Ophthalmate. ATP + gamma-L-Glutamyl-L-2-aminobutyrate + Glycine <=> ADP + Orthophosphate + Ophthalmate (R10994, EC 6.3.2.3). Catalysed by glutathione synthase: gshB.
- Acyl-[acyl-carrier protein] <=> Acyl phosphate. Acyl-[acyl-carrier protein] + Orthophosphate <=> Acyl phosphate + Acyl-carrier protein (R12240, EC 2.3.1.274). Catalysed by phosphate acyltransferase: plsX (NHG98_02850).
- Acyl-[acyl-carrier protein] + Malonyl-[acyl-carrier protein] <=> 3-Oxoacyl-[acyl-carrier protein] + CO2 + Acyl-carrier protein (R02768, EC 2.3.1.179). Catalysed by 3-oxoacyl-[acyl-carrier-protein] synthase II: fabF.

[Other genes on the map]
- petA (NHG98_00885): ubiquinol-cytochrome c reductase iron-sulfur subunit [K00411; EC 7.1.1.8]
- NHG98_00585: cytochrome b/b6 [K00412]
- NHG98_00590: cytochrome c1 [K00413]
- NHG98_01235: F0F1 ATP synthase subunit A [K02108]
- NHG98_01220: hypothetical protein [K02109]
- NHG98_01225: hypothetical protein [K02109]
- NHG98_01230: F0F1 ATP synthase subunit C [K02110]
- atpA (NHG98_05215): F0F1 ATP synthase subunit alpha [K02111; EC 7.1.2.2, 7.2.2.1]
- atpD (NHG98_01535): F0F1 ATP synthase subunit beta [K02112; EC 7.1.2.2, 7.2.2.1]
- atpH (NHG98_05210): ATP synthase F1 subunit delta [K02113]
- NHG98_01540: F0F1 ATP synthase subunit epsilon [K02114]
- atpG (NHG98_03630): ATP synthase F1 subunit gamma [K02115]
- NHG98_01875: cytochrome c oxidase assembly protein [K02258]
- ctaD (NHG98_05265): cytochrome c oxidase subunit I [K02274; EC 7.1.1.9]
- coxB (NHG98_05260): cytochrome c oxidase subunit II [K02275; EC 7.1.1.9]
- NHG98_01715: cytochrome c oxidase subunit 3 [K02276; EC 7.1.1.9]
- NHG98_02415: penicillin-binding protein 2 [K03587; EC 3.4.16.4]
- NHG98_01745: penicillin-binding transpeptidase domain-containing protein [K05515; EC 3.4.16.4]
- NHG98_04205: D-alanyl-D-alanine carboxypeptidase [K07258; EC 3.4.16.4]
- NHG98_03965: cytochrome c family protein [K08738]

Name of this pathway: Metabolic pathways - Wolbachia endosymbiont of Aedes albopictus
KEGG pathway weq01100

[Modules complete in this genome]
- De novo purine biosynthesis, PRPP + glutamine => IMP (M00048)
- Adenine ribonucleotide biosynthesis, IMP => ADP,ATP (M00049)
- Guanine ribonucleotide biosynthesis, IMP => GDP,GTP (M00050)
- Pyrimidine ribonucleotide biosynthesis, UMP => UDP/UTP,CDP/CTP (M00052)
- Deoxyribonucleotide biosynthesis, ADP/GDP/CDP/UDP => dATP/dGTP/dCTP/dUTP (M00053)
- NADH:quinone oxidoreductase, prokaryotes (M00144)
- Succinate dehydrogenase, prokaryotes (M00149)
- Citrate cycle, first carbon oxidation, oxaloacetate => 2-oxoglutarate (M00010)
- Citrate cycle, second carbon oxidation, 2-oxoglutarate => oxaloacetate (M00011)
- PRPP biosynthesis, ribose-5P => PRPP (M00005)
- Glutathione biosynthesis, glutamate => glutathione (M00118)
- Citrate cycle (TCA cycle, Krebs cycle) (M00009)
- Cytochrome bc1 complex respiratory unit (M00151)
- Cytochrome c oxidase, prokaryotes (M00155)
- F-type ATPase, prokaryotes and chloroplasts (M00157)
- Fatty acid biosynthesis, elongation (M00083)
- Pyruvate oxidation, pyruvate => acetyl-CoA (M00307)
- Phosphatidylethanolamine (PE) biosynthesis, PA => PS => PE (M00093)
- CAM (Crassulacean acid metabolism), light (M00169)
- Lipoic acid biosynthesis, plants and bacteria, octanoyl-ACP => dihydrolipoyl-E2/H (M00881)
- Pyrimidine deoxyribonucleotide biosynthesis, UDP => dTTP (M00938)
- Proline degradation, proline => glutamate (M00970)

[Related pathways]
- Glycolysis / Gluconeogenesis; Citrate cycle (TCA cycle); Pentose phosphate pathway; Fructose and mannose metabolism; Fatty acid biosynthesis; Ubiquinone and other terpenoid-quinone biosynthesis; Oxidative phosphorylation; Arginine biosynthesis; Purine metabolism; Pyrimidine metabolism; Alanine, aspartate and glutamate metabolism; Glycine, serine and threonine metabolism; Monobactam biosynthesis; Cysteine and methionine metabolism; Valine, leucine and isoleucine degradation; Lysine biosynthesis; Lysine degradation; Arginine and proline metabolism; Phenylalanine, tyrosine and tryptophan biosynthesis; Selenocompound metabolism; D-Amino acid metabolism; Glutathione metabolism; Amino sugar and nucleotide sugar metabolism; O-Antigen nucleotide sugar biosynthesis; Peptidoglycan biosynthesis; Glycerolipid metabolism; Inositol phosphate metabolism; Glycerophospholipid metabolism; Pyruvate metabolism; Glyoxylate and dicarboxylate metabolism; Propanoate metabolism; One carbon pool by folate; Methane metabolism; Carbon fixation by Calvin cycle; Other carbon fixation pathways; Thiamine metabolism; Riboflavin metabolism; Vitamin B6 metabolism; Nicotinate and nicotinamide metabolism; Pantothenate and CoA biosynthesis; Biotin metabolism; Lipoic acid metabolism; Folate biosynthesis; Porphyrin metabolism; Terpenoid backbone biosynthesis; Nitrogen metabolism
